Fructose and Mannose Metabolism in Mus musculus
Subsystem of iSS1393 (opencobra/cobratoolbox), a genome-scale metabolic model of Mus musculus. It holds 16 reactions and 29 genes.

1. Fucokinase (FK), EC 2.7.1.52
   ATP(4-) + L-Fucose => ADP + proton + L-Fucose 1-phosphate  (cytosol)
   Genes: Fcsk

2. fucose-1-phosphate guanylyltransferase (F1PGT), EC 2.7.7.30
   proton + GTP + L-Fucose 1-phosphate <=> Diphosphate + GDP-L-fucose  (cytosol)
   Genes: Fpgt

3. hexokinase (D-mannose:ATP) (HEX4), EC 2.7.1.1, 2.7.1.7
   ATP(4-) + D-Mannose => ADP + proton + D-Mannose 6-phosphate  (cytosol)
   Genes: Hk1 or Hk3 or Gck or Hk1 or Hk2 or Hk1 or Gck or Gck or Hk1 or Hkdc1 or Hk1

4. mannose-6-phosphate isomerase (MAN6PI), EC 5.3.1.8
   D-Mannose 6-phosphate <=> D-Fructose 6-phosphate  (cytosol)
   Genes: Mpi

5. 6-phosphofructo-2-kinase (PFK26), EC 2.7.1.105
   ATP(4-) + D-Fructose 6-phosphate => ADP + proton + beta-D-fructofuranose 2,6-bisphosphate(4-)  (cytosol)
   Genes: Pfkfb1 or Pfkfb2 or Pfkfb4 or Pfkfb3

6. Fructose-2,6-bisphosphate 2-phosphatase (FBP26), EC 3.1.3.46
   H2O + beta-D-fructofuranose 2,6-bisphosphate(4-) => hydrogenphosphate + D-Fructose 6-phosphate  (cytosol)
   Genes: Fbp2 or Pfkfb1 or Pfkfb2 or Fbp1 or Pfkfb4 or Pfkfb3

7. phosphomannomutase (PMANM), EC 5.4.2.8
   D-Mannose 1-phosphate <=> D-Mannose 6-phosphate  (cytosol)
   Genes: Pmm2 or Pgm2 or Pmm1

8. mannose-1-phosphate guanylyltransferase (GDP) (MAN1PT2), EC 2.7.7.22
   proton + GDP + D-Mannose 1-phosphate => hydrogenphosphate + GDP-D-mannose  (cytosol)
   Genes: Gmppb or Gmppb or Gmppa or Gmppa

9. GDP-D-mannose dehydratase (GMAND), EC 4.2.1.47
   GDP-D-mannose => H2O + GDP-4-dehydro-6-deoxy-D-mannose  (cytosol)
   Genes: Gmds

10. GDP-L-fucose synthase (GFUCS), EC 1.1.1.271
   proton + Nicotinamide adenine dinucleotide phosphate - reduced + GDP-4-dehydro-6-deoxy-D-mannose => Nicotinamide adenine dinucleotide phosphate + GDP-L-fucose  (cytosol)
   Genes: Gfus

11. D-sorbitol reductase (SBTR), EC 1.1.1.19, 1.1.1.2, 1.1.1.21
   proton + Nicotinamide adenine dinucleotide phosphate - reduced + D-Glucose => Nicotinamide adenine dinucleotide phosphate + D-Sorbitol  (cytosol)
   Genes: Akr7a5 or Akr1a1 or Akr1b1 or Akr1a1

12. D-sorbitol dehydrogenase (D-fructose producing) (SBTD_D2), EC 1.1.1.14, 1.1.1.15
   Nicotinamide adenine dinucleotide + D-Sorbitol => proton + Nicotinamide adenine dinucleotide - reduced + D-Fructose  (cytosol)
   Genes: Sord

13. hexokinase (D-fructose:ATP) (HEX7), EC 2.7.1.1, 2.7.1.4
   ATP(4-) + D-Fructose => ADP + proton + D-Fructose 6-phosphate  (cytosol)
   Genes: Hk1 or Hk3 or Gck or Hk1 or Hk2 or Hk1 or Gck or Gck or Hk1 or Hkdc1 or Hk1

14. ketohexokinase (KHK), EC 2.7.1.3
   ATP(4-) + D-Fructose => ADP + proton + D-Fructose 1-phosphate  (cytosol)
   Genes: Khk or Khk

15. D-Fructose 1-phosphate D-glyceraldehyde-3-phosphate-lyase (FBA2), EC 4.1.2.13
   D-Fructose 1-phosphate <=> Dihydroxyacetone phosphate + D-Glyceraldehyde  (cytosol)
   Genes: Aldob or Aldoa or Aldoa or Aldoa or Aldoc

16. triokinase (TRIOK), EC 2.7.1.28
   ATP(4-) + D-Glyceraldehyde => ADP + proton + Glyceraldehyde 3-phosphate  (cytosol)